Glycerophospholipid metabolism in Escherichia coli KTE163 (part 2 of 2)
Subsystem of AGORA2 Escherichia coli KTE163, a genome-scale metabolic model of Escherichia coli KTE163, version 2.01. It holds 203 reactions and 71 genes.

104. isotetradecanoyl-glycerol-3-phosphate O-acyltransferase (G3PATI14), EC 2.3.1.15
   Glycerol 3-phosphate + H+ + fa1coa,Iso-C14:0 CoA Isotetradecanoyl-CoA -> 1-isotetradecanoyl-sn-glycerol 3-phosphate (12-methyl-tridecanoyl, iso-C14) + CoA  (cytosol)
   Genes: (WP_001272796.1 or WKG_RS01925) or (WKG_RS06840 and WKG_RS17310)

105. isotetradecanoyl-1-acylglycerol-3-phosphate O-acyltransferase (ACOAAGPATI14), EC 2.3.1.51
   1-isotetradecanoyl-sn-glycerol 3-phosphate (12-methyl-tridecanoyl, iso-C14) + fa1coa,Iso-C14:0 CoA Isotetradecanoyl-CoA -> CoA + H+ + 1,2-diisotetradecanoyl-sn-glycerol 3-phosphate (12-methyl-tridecanoyl, iso-C14)  (cytosol)
   Genes: WP_000965712.1 or WKG_RS07065

106. isotetradecanoyl-phosphatidate cytidylyltransferase (DASYNI14), EC 2.7.7.41
   CTP + H+ + 1,2-diisotetradecanoyl-sn-glycerol 3-phosphate (12-methyl-tridecanoyl, iso-C14) -> CDP-1,2-diisotetradecanoylglycerol (12-methyl-tridecanoyl, iso-C14) + Diphosphate  (cytosol)
   Genes: WKG_RS15765 or WP_000922446.1 or WKG_RS22190

107. isotetradecanoyl-CDPdiacylglycerolsn-glycerol-3-phosphate 3-phosphatidyltransferase (PGSAI14), EC 2.7.8.5
   CDP-1,2-diisotetradecanoylglycerol (12-methyl-tridecanoyl, iso-C14) + Glycerol 3-phosphate -> CMP + H+ + Phosphatidylglycerophosphate (12-methyltridecanoyl, iso-C14)  (cytosol)
   Genes: WP_001160187.1 or WKG_RS15770 or WKG_RS12615

108. isotetradecanoyl-Phosphatidylglycerophosphate phosphohydrolase (PGPPI14), EC 3.1.3.27
   H2O + Phosphatidylglycerophosphate (12-methyltridecanoyl, iso-C14) -> Phosphatidylglycerol (12-methyltridecanoyl, iso-C14) + phosphate  (cytosol)
   Genes: (WKG_RS20855 or WP_000154044.1) or (WKG_RS16515 or WP_001256538.1)

109. isotetradecanoyl-CDPdiacylglycerol-serine O-phosphatidyltransferase (PSSAI14), EC 2.7.8.8
   CDP-1,2-diisotetradecanoylglycerol (12-methyl-tridecanoyl, iso-C14) + L-serine -> CMP + H+ + Phosphatidylserine (12-methyl-tridecanoyl, iso-C14)  (cytosol)
   Genes: WKG_RS09270

110. isotetradecanoyl-phosphatidylserine decarboxylase (PSDI14), EC 4.1.1.65
   H+ + Phosphatidylserine (12-methyl-tridecanoyl, iso-C14) -> CO2 + Phosphatidylethanolamine (12-methyl-tridecanoyl, iso-C14)  (cytosol)
   Genes: WKG_RS01315

111. isopentadecanoyl-glycerol-3-phosphate O-acyltransferase (G3PATI15), EC 2.3.1.15
   Glycerol 3-phosphate + H+ + fa3coa,Iso-C15:0 CoA Isopentadecanoyl-CoA -> 1-isopentadecanoyl-sn-glycerol 3-phosphate (13-methyl-tetradecanoyl, iso-C15) + CoA  (cytosol)
   Genes: (WKG_RS01925 or WP_001272796.1) or (WKG_RS06840 and WKG_RS17310)

112. isopentadecanoyl-1-acylglycerol-3-phosphate O-acyltransferase (ACOAAGPATI15), EC 2.3.1.51
   1-isopentadecanoyl-sn-glycerol 3-phosphate (13-methyl-tetradecanoyl, iso-C15) + fa3coa,Iso-C15:0 CoA Isopentadecanoyl-CoA -> CoA + H+ + 1,2-diisopentadecanoyl-sn-glycerol 3-phosphate (13-methyl-tetradecanoyl, iso-C15)  (cytosol)
   Genes: WKG_RS07065 or WP_000965712.1

113. isopentadecanoyl-phosphatidate cytidylyltransferase (DASYNI15), EC 2.7.7.41
   CTP + H+ + 1,2-diisopentadecanoyl-sn-glycerol 3-phosphate (13-methyl-tetradecanoyl, iso-C15) -> CDP-1,2-diisopentadecanoylglycerol (13-methyl-tetradecanoyl, iso-C15) + Diphosphate  (cytosol)
   Genes: WKG_RS22190 or WP_000922446.1 or WKG_RS15765

114. isopentadecanoyl-CDPdiacylglycerolsn-glycerol-3-phosphate 3-phosphatidyltransferase (PGSAI15), EC 2.7.8.5
   CDP-1,2-diisopentadecanoylglycerol (13-methyl-tetradecanoyl, iso-C15) + Glycerol 3-phosphate -> CMP + H+ + Phosphatidylglycerophosphate (13-methyltetradecanoyl, iso-C15)  (cytosol)
   Genes: WKG_RS15770 or WKG_RS12615 or WP_001160187.1

115. isopentadecanoyl-Phosphatidylglycerophosphate phosphohydrolase (PGPPI15), EC 3.1.3.27
   H2O + Phosphatidylglycerophosphate (13-methyltetradecanoyl, iso-C15) -> Phosphatidylglycerol (13-methyltetradecanoyl, iso-C15) + phosphate  (cytosol)
   Genes: (WKG_RS20855 or WP_000154044.1) or (WP_001256538.1 or WKG_RS16515)

116. isopentadecanoyl-CDPdiacylglycerol-serine O-phosphatidyltransferase (PSSAI15), EC 2.7.8.8
   CDP-1,2-diisopentadecanoylglycerol (13-methyl-tetradecanoyl, iso-C15) + L-serine -> CMP + H+ + Phosphatidylserine (13-methyl-tetradecanoyl, iso-C15)  (cytosol)
   Genes: WKG_RS09270

117. isopentadecanoyl-phosphatidylserine decarboxylase (PSDI15), EC 4.1.1.65
   H+ + Phosphatidylserine (13-methyl-tetradecanoyl, iso-C15) -> CO2 + Phosphatidylethanolamine (13-methyl-tetradecanoyl, iso-C15)  (cytosol)
   Genes: WKG_RS01315

118. isohexadecanoyl-glycerol-3-phosphate O-acyltransferase (G3PATI16), EC 2.3.1.15
   Glycerol 3-phosphate + H+ + fa6coa,Iso-C16:0 CoA Isohexadecanoyl-CoA -> 1-isohexadecanoyl-sn-glycerol 3-phosphate (14-methyl-pentadecanoyl, iso-C16) + CoA  (cytosol)
   Genes: (WKG_RS01925 or WP_001272796.1) or (WKG_RS06840 and WKG_RS17310)

119. isohexadecanoyl-1-acylglycerol-3-phosphate O-acyltransferase (ACOAAGPATI16), EC 2.3.1.51
   1-isohexadecanoyl-sn-glycerol 3-phosphate (14-methyl-pentadecanoyl, iso-C16) + fa6coa,Iso-C16:0 CoA Isohexadecanoyl-CoA -> CoA + H+ + 1,2-diisohexadecanoyl-sn-glycerol 3-phosphate (14-methyl-pentadecanoyl, iso-C16)  (cytosol)
   Genes: WKG_RS07065 or WP_000965712.1

120. isohexadecanoyl-phosphatidate cytidylyltransferase (DASYNI16), EC 2.7.7.41
   CTP + H+ + 1,2-diisohexadecanoyl-sn-glycerol 3-phosphate (14-methyl-pentadecanoyl, iso-C16) -> CDP-1,2-diisohexadecanoylglycerol (14-methyl-pentadecanoyl, iso-C16) + Diphosphate  (cytosol)
   Genes: WKG_RS22190 or WP_000922446.1 or WKG_RS15765

121. isohexadecanoyl-CDPdiacylglycerolsn-glycerol-3-phosphate 3-phosphatidyltransferase (PGSAI16), EC 2.7.8.5
   CDP-1,2-diisohexadecanoylglycerol (14-methyl-pentadecanoyl, iso-C16) + Glycerol 3-phosphate -> CMP + H+ + Phosphatidylglycerophosphate (14-methylpentadecanoyl, iso-C16)  (cytosol)
   Genes: WP_001160187.1 or WKG_RS15770 or WKG_RS12615

122. isohexadecanoyl-Phosphatidylglycerophosphate phosphohydrolase (PGPPI16), EC 3.1.3.27
   H2O + Phosphatidylglycerophosphate (14-methylpentadecanoyl, iso-C16) -> Phosphatidylglycerol (14-methylpentadecanoyl, iso-C16) + phosphate  (cytosol)
   Genes: (WP_000154044.1 or WKG_RS20855) or (WP_001256538.1 or WKG_RS16515)

123. isohexadecanoyl-CDPdiacylglycerol-serine O-phosphatidyltransferase (PSSAI16), EC 2.7.8.8
   CDP-1,2-diisohexadecanoylglycerol (14-methyl-pentadecanoyl, iso-C16) + L-serine -> CMP + H+ + Phosphatidylserine (14-methyl-pentadecanoyl, iso-C16)  (cytosol)
   Genes: WKG_RS09270

124. isohexadecanoyl-phosphatidylserine decarboxylase (PSDI16), EC 4.1.1.65
   H+ + Phosphatidylserine (14-methyl-pentadecanoyl, iso-C16) -> CO2 + Phosphatidylethanolamine (14-methyl-pentadecanoyl, iso-C16)  (cytosol)
   Genes: WKG_RS01315

125. isoheptadecanoyl-glycerol-3-phosphate O-acyltransferase (G3PATI17), EC 2.3.1.15
   Glycerol 3-phosphate + fa11coa, Iso-C17:0 CoA Isoheptadecanoyl-CoA -> 1-isoheptadecanoyl-sn-glycerol 3-phosphate (15-methyl-hexadecanoyl, iso-C17) + CoA  (cytosol)
   Genes: (WP_001272796.1 or WKG_RS01925) or (WKG_RS06840 and WKG_RS17310)

126. isoheptadecanoyl-1-acylglycerol-3-phosphate O-acyltransferase (ACOAAGPATI17), EC 2.3.1.51
   1-isoheptadecanoyl-sn-glycerol 3-phosphate (15-methyl-hexadecanoyl, iso-C17) + fa11coa, Iso-C17:0 CoA Isoheptadecanoyl-CoA -> CoA + 1,2-diisoheptadecanoyl-sn-glycerol 3-phosphate (15-methyl-hexadecanoyl, iso-C17)  (cytosol)
   Genes: WKG_RS07065 or WP_000965712.1

127. isoheptadecanoyl-phosphatidate cytidylyltransferase (DASYNI17), EC 2.7.7.41
   CTP + H+ + 1,2-diisoheptadecanoyl-sn-glycerol 3-phosphate (15-methyl-hexadecanoyl, iso-C17) -> CDP-1,2-diisoheptadecanoylglycerol (15-methyl-hexadecanoyl, iso-C17) + Diphosphate  (cytosol)
   Genes: WKG_RS15765 or WKG_RS22190 or WP_000922446.1

128. isoheptadecanoyl-CDPdiacylglycerolsn-glycerol-3-phosphate 3-phosphatidyltransferase (PGSAI17), EC 2.7.8.5
   CDP-1,2-diisoheptadecanoylglycerol (15-methyl-hexadecanoyl, iso-C17) + Glycerol 3-phosphate -> CMP + H+ + Phosphatidylglycerophosphate (15-methyl-hexadecanoyl, iso-C17)  (cytosol)
   Genes: WKG_RS15770 or WKG_RS12615 or WP_001160187.1

129. isoheptadecanoyl-Phosphatidylglycerophosphate phosphohydrolase (PGPPI17), EC 3.1.3.27
   H2O + Phosphatidylglycerophosphate (15-methyl-hexadecanoyl, iso-C17) -> Phosphatidylglycerol (15-methyl-hexadecanoyl, iso-C17) + phosphate  (cytosol)
   Genes: (WKG_RS20855 or WP_000154044.1) or (WKG_RS16515 or WP_001256538.1)

130. isoheptadecanoyl-CDPdiacylglycerol-serine O-phosphatidyltransferase (PSSAI17), EC 2.7.8.8
   CDP-1,2-diisoheptadecanoylglycerol (15-methyl-hexadecanoyl, iso-C17) + L-serine -> CMP + H+ + Phosphatidylserine (15-methyl-hexadecanoyl, iso-C17)  (cytosol)
   Genes: WKG_RS09270

131. isoheptadecanoyl-phosphatidylserine decarboxylase (PSDI17), EC 4.1.1.65
   H+ + Phosphatidylserine (15-methyl-hexadecanoyl, iso-C17) -> CO2 + Phosphatidylethanolamine (15-methyl-hexadecanoyl, iso-C17)  (cytosol)
   Genes: WKG_RS01315

132. Glycerol-3-Phosphate Dehydrogenase (NAD) (G3PD1), EC 1.1.1.94
   Glycerol 3-phosphate + NAD+ <-> Dihydroxyacetone phosphate + H+ + NADH  (cytosol)
   Genes: WKG_RS04165 or WKG_RS04165

133. Alkaline Phosphatase (ALKP), EC 3.1.3.1
   Dihydroxyacetone phosphate + H2O -> glycerone + phosphate  (cytosol)
   Genes: (WP_001356231.1 or WKG_RS21020 or WKG_RS17635) or WP_000114234.1

134. Acyl-CoA:glycerone-phosphate O-acyltransferase (GPOAT)
   Acyl coenzyme A + Dihydroxyacetone phosphate <-> 1-acylglycerone 3-phosphate(2-) + CoA + H+  (cytosol)
   Genes: WKG_RS02125 or WP_001122789.1

135. glycerol-3-phosphate dehydrogenase (NADP) (G3PD2), EC 1.1.1.94
   Glycerol 3-phosphate + NADP+ -> Dihydroxyacetone phosphate + H+ + NADPH  (cytosol)
   Genes: WKG_RS04165 or WKG_RS04165

136. glycerol-3-phosphate dehydrogenase (ubiquinone-8) (G3PD5), EC 1.1.99.5
   Glycerol 3-phosphate + Ubiquinone-8 -> Dihydroxyacetone phosphate + Ubiquinol-8  (cytosol)
   Genes: WP_000448153.1

137. glycerol-3-phosphate dehydrogenase (menaquinone-8) (G3PD6), EC 1.1.99.5
   Glycerol 3-phosphate + Menaquinone 8 -> Dihydroxyacetone phosphate + Menaquinol 8  (cytosol)
   Genes: WKG_RS05090 or ((WP_001209922.1 or WKG_RS10855) and (WP_000857257.1 or WKG_RS10860))

138. glycerol-3-phosphate dehydrogenase (demethylmenaquinone-8) (G3PD7), EC 1.1.99.5
   2-Demethylmenaquinone 8 + Glycerol 3-phosphate -> 2-Demethylmenaquinol 8 + Dihydroxyacetone phosphate  (cytosol)
   Genes: WKG_RS05090 or ((WKG_RS10855 or WP_001209922.1) and (WKG_RS10860 or WP_000857257.1))

139. glycerol 3 phosphate dehydrogenase FAD irreversible (G3PD8i)
   FAD + Glycerol 3-phosphate -> Dihydroxyacetone phosphate + FADH2  (cytosol)
   Genes: (WKG_RS10855 or WP_001209922.1) or WKG_RS05090 or (WKG_RS10860 or WP_000857257.1) or WP_000448153.1

140. Phosphatidylserine syntase (n-C14:0) (PSSA140), EC 2.7.8.8
   CDP-1,2-ditetradecanoylglycerol + L-serine -> CMP + H+ + phosphatidylserine (ditetradecanoyl, n-C14:0)  (cytosol)
   Genes: WKG_RS09270

141. Phosphatidylserine decarboxylase (n-C14:0) (PSD140), EC 4.1.1.65
   H+ + phosphatidylserine (ditetradecanoyl, n-C14:0) -> CO2 + phosphatidylethanolamine (ditetradecanoyl, n-C14:0)  (cytosol)
   Genes: WKG_RS01315

142. N-Acyl-L-amino-acid amidohydrolase (ALAAH)
   N-Acyl-L-amino acid + H2O <-> R total + H+ + L-2-Amino acid  (cytosol)
   Genes: WP_001277801.1

143. 6-carboxyhexanoate-CoA ligase (CHCOAL), EC 6.2.1.14
   ATP + CoA + Pimelate -> AMP + Pimeloyl-CoA + Diphosphate  (cytosol)

144. diacylglycerol kinase (n-C12:0) (DAGK120), EC 2.7.1.107
   1,2-Diacyl-sn-glycerol (didodecanoyl, n-C12:0) + ATP -> ADP + H+ + 1,2-didodecanoyl-sn-glycerol 3-phosphate  (cytosol)
   Genes: WP_000002907.1 or WKG_RS01920

145. diacylglycerol kinase (n-C14:0) (DAGK140), EC 2.7.1.107
   1,2-Diacyl-sn-glycerol (ditetradecanoyl, n-C14:0) + ATP -> ADP + H+ + 1,2-ditetradecanoyl-sn-glycerol 3-phosphate  (cytosol)
   Genes: WP_000002907.1 or WKG_RS01920

146. diacylglycerol kinase (n-C14:1) (DAGK141), EC 2.7.1.107
   1,2-Diacyl-sn-glycerol (ditetradec-7-enoyl, n-C14:1) + ATP -> ADP + H+ + 1,2-ditetradec-7-enoyl-sn-glycerol 3-phosphate  (cytosol)
   Genes: WP_000002907.1 or WKG_RS01920

147. diacylglycerol kinase (n-C16:0) (DAGK160), EC 2.7.1.107
   1,2-Diacyl-sn-glycerol (dihexadecanoyl, n-C16:0) + ATP -> ADP + H+ + 1,2-dihexadecanoyl-sn-glycerol 3-phosphate  (cytosol)
   Genes: WKG_RS01920 or WP_000002907.1

148. diacylglycerol kinase (n-C16:1) (DAGK161), EC 2.7.1.107
   1,2-Diacyl-sn-glycerol (dihexadec-9-enoyl, n-C16:1) + ATP -> ADP + H+ + 1,2-dihexadec-9-enoyl-sn-glycerol 3-phosphate  (cytosol)
   Genes: WKG_RS01920 or WP_000002907.1

149. diacylglycerol kinase (n-C18:0) (DAGK180), EC 2.7.1.107
   1,2-Diacyl-sn-glycerol (dioctadecanoyl, n-C18:0) + ATP -> ADP + H+ + 1,2-dioctadecanoyl-sn-glycerol 3-phosphate  (cytosol)
   Genes: WP_000002907.1 or WKG_RS01920

150. diacylglycerol kinase (n-C18:1) (DAGK181), EC 2.7.1.107
   1,2-Diacyl-sn-glycerol (dioctadec-11-enoyl, n-C18:1) + ATP -> ADP + H+ + 1,2-dioctadec-11-enoyl-sn-glycerol 3-phosphate  (cytosol)
   Genes: WP_000002907.1 or WKG_RS01920

151. Ethanolamine-Phosphate Cytidylyltransferase (EPCTX), EC 2.7.7.14
   (2-Aminoethyl)phosphonate + CTP + H+ -> CMP-2-aminoethylphosphonate + Diphosphate  (cytosol)
   Genes: WKG_RS19610

152. Glycerophosphodiester Phosphodiesterase (Glycerophosphocholine) (GPDDA1), EC 3.1.4.2, 3.1.4.46
   sn-Glycero-3-phosphocholine + H2O -> Choline + Glycerol 3-phosphate + H+  (cytosol)
   Genes: (WP_000073590.1 or WKG_RS04990 or WP_000779091.1) or WKG_RS10870

153. Choline dehydrogenase (NADP) (CHOLDH)
   Choline + NADP+ <-> betaine aldehyde + H+ + NADPH  (cytosol)
   Genes: WKG_RS00815 or WP_000855625.1 or WKG_RS04275 or WKG_RS15450 or WKG_RS16695 or WKG_RS21635 or WP_000737352.1

154. Phosphatidylcholine:Sterol O-Acyltransferase (HMR_0634), EC 2.3.1.43
   cholesterol + Phosphatidylcholine -> lysophosphatidylcholine + cholesterol ester  (cytosol)
   Genes: WP_000524972.1 or WP_000118826.1 or WKG_RS18980

155. Lysolecithin 2,3-acylmutase (LPCHOL23AM)
   2-Acyl-Sn-Glycero-3-Phosphocholine <-> lysophosphatidylcholine  (cytosol)
   Genes: WKG_RS06260 or WP_000071134.1

156. anteisoheptadecanoyl-Diacylglycerol kinase (IAHDGK), EC 2.7.1.107
   1,2-Dianteisoheptadecanoyl-sn-glycerol + ATP -> ADP + H+ + 1,2-dianteisoheptadecanoyl-sn-glycerol 3-phosphate (14-methyl-hexadecanoyl, anteiso-C17)  (cytosol)
   Genes: WKG_RS01920 or WP_000002907.1

157. anteisopentadecanoyl-Diacylglycerol kinase (IAPDGK), EC 2.7.1.107
   1,2-Dianteisopentadecanoyl-sn-glycerol + ATP -> ADP + H+ + 1,2-dianteisopentadecanoyl-sn-glycerol 3-phosphate (12-methyl-tetradecanoyl, anteiso-C15)  (cytosol)
   Genes: WP_000002907.1 or WKG_RS01920

158. isoheptadecanoyl-Diacylglycerol kinase (IHDGK), EC 2.7.1.107
   1,2-Diisoheptadecanoyl-sn-glycerol + ATP -> ADP + H+ + 1,2-diisoheptadecanoyl-sn-glycerol 3-phosphate (15-methyl-hexadecanoyl, iso-C17)  (cytosol)
   Genes: WP_000002907.1 or WKG_RS01920

159. isohexadecanoyl-Diacylglycerol kinase (IHXDGK), EC 2.7.1.107
   1,2-Diisohexadecanoyl-sn-glycerol + ATP -> ADP + H+ + 1,2-diisohexadecanoyl-sn-glycerol 3-phosphate (14-methyl-pentadecanoyl, iso-C16)  (cytosol)
   Genes: WP_000002907.1 or WKG_RS01920

160. isopentadecanoyl-Diacylglycerol kinase (IPDGK), EC 2.7.1.107
   1,2-Diisopentadecanoyl-sn-glycerol + ATP -> ADP + H+ + 1,2-diisopentadecanoyl-sn-glycerol 3-phosphate (13-methyl-tetradecanoyl, iso-C15)  (cytosol)
   Genes: WKG_RS01920 or WP_000002907.1

161. isotetradecanoyl-Diacylglycerol kinase (ITDGK), EC 2.7.1.107
   1,2-Diisotetradecanoyl-sn-glycerol + ATP -> ADP + H+ + 1,2-diisotetradecanoyl-sn-glycerol 3-phosphate (12-methyl-tridecanoyl, iso-C14)  (cytosol)
   Genes: WKG_RS01920 or WP_000002907.1

162. Lysophospholipase L1 (2-acylglycerophosphoethanolamine, n-C12:0) (LPLIPAL1E120), EC 3.1.1.5
   1-Acyl-sn-glycero-3-phosphoethanolamine (n-C12:0) + H2O -> laurate + sn-Glycero-3-phosphoethanolamine + H+  (cytosol)
   Genes: WP_000487654.1 or WKG_RS03005

163. Glycerophosphodiester phosphodiesterase (Glycerophosphoethanolamine) (GPDDA2), EC 3.1.4.46
   sn-Glycero-3-phosphoethanolamine + H2O -> Ethanolamine + Glycerol 3-phosphate + H+  (cytosol)
   Genes: (WP_000073590.1 or WKG_RS04990 or WP_000779091.1) or WKG_RS10870

164. Lysophospholipase L1 (2-acylglycerophosphoethanolamine, n-C14:0) (LPLIPAL1E140), EC 3.1.1.5
   1-Acyl-sn-glycero-3-phosphoethanolamine (n-C14:0) + H2O -> sn-Glycero-3-phosphoethanolamine + H+ + tetradecanoate (n-C14:0)  (cytosol)
   Genes: WKG_RS03005 or WP_000487654.1

165. Lysophospholipase L1 (2-acylglycerophosphoethanolamine, n-C14:1) (LPLIPAL1E141), EC 3.1.1.5
   1-Acyl-sn-glycero-3-phosphoethanolamine (n-C14:1) + H2O -> sn-Glycero-3-phosphoethanolamine + H+ + tetradecenoate (n-C14:1)  (cytosol)
   Genes: WP_000487654.1 or WKG_RS03005

166. Lysophospholipase L1 (2-acylglycerophosphoethanolamine, n-C16:0) (LPLIPAL1E160), EC 3.1.1.5
   1-Acyl-sn-glycero-3-phosphoethanolamine (n-C16:0) + H2O -> sn-Glycero-3-phosphoethanolamine + H+ + Hexadecanoate (n-C16:0)  (cytosol)
   Genes: WP_000487654.1 or WKG_RS03005

167. Lysophospholipase L1 (2-acylglycerophosphoethanolamine, n-C16:1) (LPLIPAL1E161), EC 3.1.1.5
   1-Acyl-sn-glycero-3-phosphoethanolamine (n-C16:1) + H2O -> sn-Glycero-3-phosphoethanolamine + H+ + Hexadecenoate (n-C16:1)  (cytosol)
   Genes: WKG_RS03005 or WP_000487654.1

168. Lysophospholipase L1 (2-acylglycerophosphoethanolamine, n-C18:0) (LPLIPAL1E180), EC 3.1.1.5
   1-Acyl-sn-glycero-3-phosphoethanolamine (n-C18:0) + H2O -> sn-Glycero-3-phosphoethanolamine + H+ + octadecanoate (n-C18:0)  (cytosol)
   Genes: WKG_RS03005 or WP_000487654.1

169. Lysophospholipase L1 (2-acylglycerophosphoethanolamine, n-C18:1) (LPLIPAL1E181), EC 3.1.1.5
   1-Acyl-sn-glycero-3-phosphoethanolamine (n-C18:1) + H2O -> sn-Glycero-3-phosphoethanolamine + H+ + octadecenoate (n-C18:1)  (cytosol)
   Genes: WP_000487654.1 or WKG_RS03005

170. Lysophospholipase L1 (2-acylglycerophosphoglycerol, n-C12:0) (LPLIPAL1G120), EC 3.1.1.5
   1-Acyl-sn-glycero-3-phosphoglycerol (n-C12:0) + H2O -> laurate + Glycerophosphoglycerol + H+  (cytosol)
   Genes: WP_000487654.1 or WKG_RS03005

171. Glycerophosphodiester phosphodiesterase (Glycerophosphoglycerol) (GPDDA4), EC 3.1.4.46
   Glycerophosphoglycerol + H2O -> Glycerol 3-phosphate + Glycerol + H+  (cytosol)
   Genes: (WP_000073590.1 or WKG_RS04990 or WP_000779091.1) or WKG_RS10870

172. Lysophospholipase L1 (2-acylglycerophosphoglycerol, n-C14:0) (LPLIPAL1G140), EC 3.1.1.5
   1-Acyl-sn-glycero-3-phosphoglycerol (n-C14:0) + H2O -> Glycerophosphoglycerol + H+ + tetradecanoate (n-C14:0)  (cytosol)
   Genes: WKG_RS03005 or WP_000487654.1

173. Lysophospholipase L1 (2-acylglycerophosphoglycerol, n-C14:1) (LPLIPAL1G141), EC 3.1.1.5
   1-Acyl-sn-glycero-3-phosphoglycerol (n-C14:1) + H2O -> Glycerophosphoglycerol + H+ + tetradecenoate (n-C14:1)  (cytosol)
   Genes: WP_000487654.1 or WKG_RS03005

174. Lysophospholipase L1 (2-acylglycerophosphoglycerol, n-C16:0) (LPLIPAL1G160), EC 3.1.1.5
   1-Acyl-sn-glycero-3-phosphoglycerol (n-C16:0) + H2O -> Glycerophosphoglycerol + H+ + Hexadecanoate (n-C16:0)  (cytosol)
   Genes: WKG_RS03005 or WP_000487654.1

175. Lysophospholipase L1 (2-acylglycerophosphoglycerol, n-C16:1) (LPLIPAL1G161), EC 3.1.1.5
   1-Acyl-sn-glycero-3-phosphoglycerol (n-C16:1) + H2O -> Glycerophosphoglycerol + H+ + Hexadecenoate (n-C16:1)  (cytosol)
   Genes: WKG_RS03005 or WP_000487654.1

176. Lysophospholipase L1 (2-acylglycerophosphoglycerol, n-C18:0) (LPLIPAL1G180), EC 3.1.1.5
   1-Acyl-sn-glycero-3-phosphoglycerol (n-C18:0) + H2O -> Glycerophosphoglycerol + H+ + octadecanoate (n-C18:0)  (cytosol)
   Genes: WKG_RS03005 or WP_000487654.1

177. Lysophospholipase L1 (2-acylglycerophosphoglycerol, n-C18:1) (LPLIPAL1G181), EC 3.1.1.5
   1-Acyl-sn-glycero-3-phosphoglycerol (n-C18:1) + H2O -> Glycerophosphoglycerol + H+ + octadecenoate (n-C18:1)  (cytosol)
   Genes: WP_000487654.1 or WKG_RS03005

178. Lysophospholipase L2 (2-acylglycerophosphotidate, n-C12:0) (LPLIPAL2A120), EC 3.1.1.5
   2-dodecanoyl-sn-glycerol 3-phosphate + H2O -> laurate + Glycerol 3-phosphate + 2 H+  (cytosol)
   Genes: WKG_RS03005 or WP_000487654.1

179. Lysophospholipase L2 (2-acylglycerophosphotidate, n-C14:0) (LPLIPAL2A140), EC 3.1.1.5
   2-tetradecanoyl-sn-glycerol 3-phosphate + H2O -> Glycerol 3-phosphate + 2 H+ + tetradecanoate (n-C14:0)  (cytosol)
   Genes: WP_000487654.1 or WKG_RS03005

180. Lysophospholipase L2 (2-acylglycerophosphotidate, n-C14:1) (LPLIPAL2A141), EC 3.1.1.5
   2-tetradec-7-enoyl-sn-glycerol 3-phosphate + H2O -> Glycerol 3-phosphate + 2 H+ + tetradecenoate (n-C14:1)  (cytosol)
   Genes: WP_000487654.1 or WKG_RS03005

181. Lysophospholipase L2 (2-acylglycerophosphotidate, n-C16:0) (LPLIPAL2A160), EC 3.1.1.5
   2-hexadecanoyl-sn-glycerol 3-phosphate + H2O -> Glycerol 3-phosphate + 2 H+ + Hexadecanoate (n-C16:0)  (cytosol)
   Genes: WP_000487654.1 or WKG_RS03005

182. Lysophospholipase L2 (2-acylglycerophosphotidate, n-C16:1) (LPLIPAL2A161), EC 3.1.1.5
   2-hexadec-9-enoyl-sn-glycerol 3-phosphate + H2O -> Glycerol 3-phosphate + 2 H+ + Hexadecenoate (n-C16:1)  (cytosol)
   Genes: WKG_RS03005 or WP_000487654.1

183. Lysophospholipase L2 (2-acylglycerophosphotidate, n-C18:0) (LPLIPAL2A180), EC 3.1.1.5
   2-octadecanoyl-sn-glycerol 3-phosphate + H2O -> Glycerol 3-phosphate + 2 H+ + octadecanoate (n-C18:0)  (cytosol)
   Genes: WP_000487654.1 or WKG_RS03005

184. Lysophospholipase L2 (2-acylglycerophosphotidate, n-C18:1) (LPLIPAL2A181), EC 3.1.1.5
   2-octadec-11-enoyl-sn-glycerol 3-phosphate + H2O -> Glycerol 3-phosphate + 2 H+ + octadecenoate (n-C18:1)  (cytosol)
   Genes: WP_000487654.1 or WKG_RS03005

185. Lysophospholipase L2 (2-acylglycerophosphoethanolamine, n-C12:0) (LPLIPAL2E120), EC 3.1.1.5
   2-Acyl-sn-glycero-3-phosphoethanolamine (n-C12:0) + H2O -> laurate + sn-Glycero-3-phosphoethanolamine + H+  (cytosol)
   Genes: WP_000487654.1 or WKG_RS03005

186. Lysophospholipase L2 (2-acylglycerophosphoethanolamine, n-C14:0) (LPLIPAL2E140), EC 3.1.1.5
   2-Acyl-sn-glycero-3-phosphoethanolamine (n-C14:0) + H2O -> sn-Glycero-3-phosphoethanolamine + H+ + tetradecanoate (n-C14:0)  (cytosol)
   Genes: WP_000487654.1 or WKG_RS03005

187. Lysophospholipase L2 (2-acylglycerophosphoethanolamine, n-C14:1) (LPLIPAL2E141), EC 3.1.1.5
   2-Acyl-sn-glycero-3-phosphoethanolamine (n-C14:1) + H2O -> sn-Glycero-3-phosphoethanolamine + H+ + tetradecenoate (n-C14:1)  (cytosol)
   Genes: WKG_RS03005 or WP_000487654.1

188. Lysophospholipase L2 (2-acylglycerophosphoethanolamine, n-C16:0) (LPLIPAL2E160), EC 3.1.1.5
   2-Acyl-sn-glycero-3-phosphoethanolamine (n-C16:0) + H2O -> sn-Glycero-3-phosphoethanolamine + H+ + Hexadecanoate (n-C16:0)  (cytosol)
   Genes: WKG_RS03005 or WP_000487654.1

189. Lysophospholipase L2 (2-acylglycerophosphoethanolamine, n-C16:1) (LPLIPAL2E161), EC 3.1.1.5
   2-Acyl-sn-glycero-3-phosphoethanolamine (n-C16:1) + H2O -> sn-Glycero-3-phosphoethanolamine + H+ + Hexadecenoate (n-C16:1)  (cytosol)
   Genes: WKG_RS03005 or WP_000487654.1

190. Lysophospholipase L2 (2-acylglycerophosphoethanolamine, n-C18:0) (LPLIPAL2E180), EC 3.1.1.5
   2-Acyl-sn-glycero-3-phosphoethanolamine (n-C18:0) + H2O -> sn-Glycero-3-phosphoethanolamine + H+ + octadecanoate (n-C18:0)  (cytosol)
   Genes: WKG_RS03005 or WP_000487654.1

191. Lysophospholipase L2 (2-acylglycerophosphoethanolamine, n-C18:1) (LPLIPAL2E181), EC 3.1.1.5
   2-Acyl-sn-glycero-3-phosphoethanolamine (n-C18:1) + H2O -> sn-Glycero-3-phosphoethanolamine + H+ + octadecenoate (n-C18:1)  (cytosol)
   Genes: WKG_RS03005 or WP_000487654.1

192. Lysophospholipase L2 (2-acylglycerophosphoglycerol, n-C12:0) (LPLIPAL2G120), EC 3.1.1.5
   2-Acyl-sn-glycero-3-phosphoglycerol (n-C12:0) + H2O -> laurate + Glycerophosphoglycerol + H+  (cytosol)
   Genes: WP_000487654.1 or WKG_RS03005

193. Lysophospholipase L2 (2-acylglycerophosphoglycerol, n-C14:0) (LPLIPAL2G140), EC 3.1.1.5
   2-Acyl-sn-glycero-3-phosphoglycerol (n-C14:0) + H2O -> Glycerophosphoglycerol + H+ + tetradecanoate (n-C14:0)  (cytosol)
   Genes: WKG_RS03005 or WP_000487654.1

194. Lysophospholipase L2 (2-acylglycerophosphoglycerol, n-C14:1) (LPLIPAL2G141), EC 3.1.1.5
   2-Acyl-sn-glycero-3-phosphoglycerol (n-C14:1) + H2O -> Glycerophosphoglycerol + H+ + tetradecenoate (n-C14:1)  (cytosol)
   Genes: WP_000487654.1 or WKG_RS03005

195. Lysophospholipase L2 (2-acylglycerophosphoglycerol, n-C16:0) (LPLIPAL2G160), EC 3.1.1.5
   2-Acyl-sn-glycero-3-phosphoglycerol (n-C16:0) + H2O -> Glycerophosphoglycerol + H+ + Hexadecanoate (n-C16:0)  (cytosol)
   Genes: WKG_RS03005 or WP_000487654.1

196. Lysophospholipase L2 (2-acylglycerophosphoglycerol, n-C16:1) (LPLIPAL2G161), EC 3.1.1.5
   2-Acyl-sn-glycero-3-phosphoglycerol (n-C16:1) + H2O -> Glycerophosphoglycerol + H+ + Hexadecenoate (n-C16:1)  (cytosol)
   Genes: WP_000487654.1 or WKG_RS03005

197. Lysophospholipase L2 (2-acylglycerophosphoglycerol, n-C18:0) (LPLIPAL2G180), EC 3.1.1.5
   2-Acyl-sn-glycero-3-phosphoglycerol (n-C18:0) + H2O -> Glycerophosphoglycerol + H+ + octadecanoate (n-C18:0)  (cytosol)
   Genes: WP_000487654.1 or WKG_RS03005

198. Lysophospholipase L2 (2-acylglycerophosphoglycerol, n-C18:1) (LPLIPAL2G181), EC 3.1.1.5
   2-Acyl-sn-glycero-3-phosphoglycerol (n-C18:1) + H2O -> Glycerophosphoglycerol + H+ + octadecenoate (n-C18:1)  (cytosol)
   Genes: WP_000487654.1 or WKG_RS03005

199. Serine-phosphoethanolamine ethanolaminephosphohydrolase (SERPEAPH)
   H2O + Serine phosphoethanolamine <-> O-phosphonatoethanaminium(1-) + H+ + L-serine  (cytosol)
   Genes: WKG_RS06965

200. Phosphoethanolamine Cytidyltransferase (PETHCT), EC 2.7.7.14
   CTP + O-phosphonatoethanaminium(1-) + H+ -> CDP-ethanolamine(1-) + Diphosphate  (cytosol)
   Genes: WKG_RS19610

201. Alkyl Acylglycerol Phosphoethanolamine Transferase (AGLPET)
   1-alkyl 2-acylglycerol + CDP-ethanolamine(1-) + H+ -> 1-alkyl 2-acylglycerol 3-phosphoethanolamine + CMP + H2O  (cytosol)
   Genes: WKG_RS22610 or WP_000964131.1

202. S-Adenosyl-L-Methionine:Ethanolamine-Phosphate N-Methyltransferase (r0480), EC 2.1.1.103
   S-Adenosyl-L-methionine + O-phosphonatoethanaminium(1-) <-> N-methylethanolaminium phosphate(1-) + S-Adenosyl-L-homocysteine + H+  (cytosol)
   Genes: WP_001392890.1

203. CTP:N-methylethanolamine-phosphate cytidylyltransferase (MEAPCT)
   N-methylethanolaminium phosphate(1-) + CTP + H+ <-> CDP-N-methylethanolamine + Diphosphate  (cytosol)
   Genes: WKG_RS08595 or WP_000246138.1